AGORA2 Streptococcus sp HPH0090: Tryptophan metabolism
Organism: Streptococcus sp HPH0090
8 reactions and 8 genes.

- chorismate + L-glutamine → anthranilate + L-glutamate + H+ + Pyruvate in the cytosol. anthranilate synthase (EC 4.1.3.27), encoded by HMPREF1481_RS02195 and HMPREF1481_RS02200. MetaNetX MNXR32743.
- anthranilate + 5-Phospho-alpha-D-ribose 1-diphosphate → Diphosphate + N-(5-Phospho-D-ribosyl)anthranilate in the cytosol. anthranilate phosphoribosyltransferase (EC 2.4.2.18), encoded by HMPREF1481_RS02205. MetaNetX MNXR68365.
- N-(5-Phospho-D-ribosyl)anthranilate ⇌ 1-(2-Carboxyphenylamino)-1-deoxy-D-ribulose 5-phosphate in the cytosol. phosphoribosylanthranilate isomerase (EC 5.3.1.24), encoded by HMPREF1481_RS02215. MetaNetX MNXR4422.
- 1-(2-Carboxyphenylamino)-1-deoxy-D-ribulose 5-phosphate + H+ → C-(3-Indolyl)-glycerol 3-phosphate + CO2 + H2O in the cytosol. indole-3-glycerol-phosphate synthase (EC 4.1.1.48), encoded by HMPREF1481_RS02210. MetaNetX MNXR3091.
- C-(3-Indolyl)-glycerol 3-phosphate + L-serine → Glyceraldehyde 3-phosphate + H2O + L-tryptophan in the cytosol. tryptophan synthase (indoleglycerol phosphate) (EC 4.2.1.20), encoded by HMPREF1481_RS02225 and (HMPREF1481_RS02220 or HMPREF1481_RS02190). MetaNetX MNXR7565.
- C-(3-Indolyl)-glycerol 3-phosphate ⇌ Glyceraldehyde 3-phosphate + Indole in the cytosol. (1S,2R)-1-C-(indol-3-yl)glycerol 3-phosphate (EC 4.2.1.20), encoded by (HMPREF1481_RS02220 or HMPREF1481_RS02190) and HMPREF1481_RS02225. MetaNetX MNXR9546.
- Indole + L-serine → H2O + L-tryptophan in the cytosol. tryptophan synthase (indole) (EC 4.2.1.122, 4.2.1.20), encoded by HMPREF1481_RS02225 and (HMPREF1481_RS02220 or HMPREF1481_RS02190).
- chorismate + Ammonium → anthranilate + H2O + H+ + Pyruvate in the cytosol. anthranilate synthase 2 (EC 4.1.3.27), encoded by HMPREF1481_RS02200 and HMPREF1481_RS02195. MetaNetX MNXR81688.